# De Novo Triacylglycerol Biosynthesis TG(16:1(9Z)/20:3(8Z,11Z,14Z)/22:5(4Z,7Z,10Z,13Z,16Z)) (SMP0032905, PW033805)

Organism: Homo sapiens
Category: Metabolic

## Description
A triglyceride (TG, triacylglycerol, TAG, or triacylglyceride) is an ester derived from glycerol and three fatty acids. Triglycerides are the main constituents of body fat in humans and other animals, as well as vegetable fat. They are also present in the blood to enable the bidirectional transference of adipose fat and blood glucose from the liver, and are a major component of human skin oils. (Wikipedia) De novo biosynthesis of triglycerides is also known as the phosphatidic acid pathway, and it is mainly associated with the liver and adipose tissue. All membrane-localized enzymes are coloured dark green in the image. First, dihydroxyacetone phosphate (or glycerone phosphate) from glycolysis is used by the cytosolic enzyme glycerol-3-phosphate dehydrogenase [NAD(+)] to synthesize sn-glycerol 3-phosphate. Second, the mitochondrial outer membrane enzyme glycerol-3-phosphate acyltransferase esterifies an acyl-group to the sn-1 position of sn-glycerol 3-phosphate to form 1-acyl-sn-glycerol 3-phosphate (lysophosphatidic acid or LPA). The next three steps are localized to the endoplasmic reticulum membrane. The enzyme 1-acyl-sn-glycerol-3-phosphate acyltransferase converts LPA into phosphatidic acid (1,2-diacyl-sn-glycerol 3-phosphate) by esterifying an acyl-group to the sn-2 position of the glycerol backbone. Next, magnesium-dependent phosphatidate phosphatase catalyzes the conversion of phosphatidic acid into diacylglycerol. Last, the enzyme diacylglycerol O-acyltransferase synthesizes triacylglycerol from diacylglycerol and a fatty acyl-CoA.

## Proteins
Glycerol-3-phosphate acyltransferase 1, mitochondrial (GPAM, Q9HCL2); Glycerol-3-phosphate dehydrogenase [NAD(+)], cytoplasmic (GPD1, P21695); 1-acyl-sn-glycerol-3-phosphate acyltransferase alpha (AGPAT1, Q99943); Diacylglycerol O-acyltransferase 1 (DGAT1, O75907); Phosphatidate phosphatase LPIN1 (LPIN1, Q14693)

## Metabolites
Coenzyme A; DG(16:1(9Z)/20:3(8Z,11Z,14Z)/0:0); Dihomo-gamma-Linolenoyl-CoA; Dihydroxyacetone phosphate; Glycerol 3-phosphate; Hydrogen Ion; LPA(16:1(9Z)/0:0); NAD; NADH; Osbondoyl-CoA; PA(16:1(9Z)/20:3(8Z,11Z,14Z)); Palmitoleyl-CoA; Phosphate; TG(16:1(9Z)/20:3(8Z,11Z,14Z)/22:5(4Z,7Z,10Z,13Z,16Z)); Water

## Steps
1. NADH + Dihydroxyacetone phosphate + Hydrogen Ion => NAD + Glycerol 3-phosphate; enzyme: Glycerol-3-phosphate dehydrogenase [NAD(+)], cytoplasmic (GPD1)
2. Palmitoleyl-CoA + Glycerol 3-phosphate => Coenzyme A + LPA(16:1(9Z)/0:0); enzyme: Glycerol-3-phosphate acyltransferase 1, mitochondrial (GPAM)
3. LPA(16:1(9Z)/0:0) + Dihomo-gamma-Linolenoyl-CoA => Coenzyme A + PA(16:1(9Z)/20:3(8Z,11Z,14Z)); enzyme: 1-acyl-sn-glycerol-3-phosphate acyltransferase alpha (AGPAT1)
4. Water + PA(16:1(9Z)/20:3(8Z,11Z,14Z)) => Phosphate + DG(16:1(9Z)/20:3(8Z,11Z,14Z)/0:0); enzyme: Phosphatidate phosphatase LPIN1 (LPIN1)
5. Osbondoyl-CoA + DG(16:1(9Z)/20:3(8Z,11Z,14Z)/0:0) => Coenzyme A + TG(16:1(9Z)/20:3(8Z,11Z,14Z)/22:5(4Z,7Z,10Z,13Z,16Z)); enzyme: Diacylglycerol O-acyltransferase 1 (DGAT1)

## Linked pathways
Glycolysis via Dihydroxyacetone phosphate

## References
PMID 18238778, PMID 21873652, PMID 16214399, PMID 8944226, PMID 24549054, PMID 7772607, PMID 14702039, PMID 17974005